Histidine metabolism in an organism or community that the file does not name
Subsystem of GCF_001421785 (apachecolab/GEM-Generation-Pipeline), a genome-scale metabolic model of an organism or community that the file does not name. It holds 16 reactions and 16 genes.
The model file names no subsystems; reactions are grouped by the subsystem or pathway that their identifiers have in BiGG, VMH, KEGG or MetaCyc, so a group may be only a fragment of its pathway.

1. Phosphoribosylpyrophosphate synthetase (PRPPS), EC 2.7.6.1
   ATP + Alpha-D-Ribose 5-phosphate <=> AMP + H+ + 5-Phospho-alpha-D-ribose 1-diphosphate  (cytosol)
   Genes: WP_056421504.1
   MetaNetX MNXR103215

2. ATP phosphoribosyltransferase (ATPPRT), EC 2.4.2.17
   ATP + 5-Phospho-alpha-D-ribose 1-diphosphate => Diphosphate + 1-(5-Phosphoribosyl)-ATP  (cytosol)
   Genes: WP_056422856.1
   Rhea 18473, 18474; KEGG R01071; MetaNetX MNXR96132

3. Phosphoribosyl-ATP pyrophosphatase (PRATPP), EC 3.6.1.31
   H2O + 1-(5-Phosphoribosyl)-ATP => H+ + Diphosphate + 1-(5-Phosphoribosyl)-AMP  (cytosol)
   Genes: WP_056422225.1
   Rhea 22828, 22829; KEGG R04035; MetaNetX MNXR103155

4. Phosphoribosyl-AMP cyclohydrolase (PRAMPC), EC 3.5.4.19
   H2O + 1-(5-Phosphoribosyl)-AMP => 1-(5-Phosphoribosyl)-5-[(5-phosphoribosylamino)methylideneamino]imidazole-4-carboxamide  (cytosol)
   Genes: WP_056422225.1 or WP_056425913.1
   Rhea 20049, 20050; KEGG R04037; MetaNetX MNXR103154

5. 1-(5-phosphoribosyl)-5-[(5-phosphoribosylamino)methylideneamino)imidazole-4-carboxamide isomerase (PRMICI), EC 5.3.1.16
   1-(5-Phosphoribosyl)-5-[(5-phosphoribosylamino)methylideneamino]imidazole-4-carboxamide <=> 5-[(5-phospho-1-deoxyribulos-1-ylamino)methylideneamino]-1-(5-phosphoribosyl)imidazole-4-carboxamide  (cytosol)
   Genes: WP_056422232.1
   Rhea 15469, 15470; KEGG R04640; MetaNetX MNXR103169

6. Imidazole-glycerol-3-phosphate synthase (IG3PS), EC 2.4.2.-, 4.1.3.-
   L-Glutamine + 5-[(5-phospho-1-deoxyribulos-1-ylamino)methylideneamino]-1-(5-phosphoribosyl)imidazole-4-carboxamide => 5-Amino-1-(5-Phospho-D-ribosyl)imidazole-4-carboxamide + D-erythro-1-(Imidazol-4-yl)glycerol 3-phosphate + L-Glutamate + H+  (cytosol)
   Genes: WP_056422230.1 or WP_056422236.1 or (WP_056422230.1 and WP_056422236.1)
   Rhea 24793, 24794; KEGG R04558; MetaNetX MNXR100811

7. Imidazoleglycerol-phosphate dehydratase (IGPDH), EC 4.2.1.19
   D-erythro-1-(Imidazol-4-yl)glycerol 3-phosphate => H2O + 3-(Imidazol-4-yl)-2-oxopropyl phosphate  (cytosol)
   Genes: WP_056422242.1
   Rhea 11040, 11041; KEGG R03457; MetaNetX MNXR100813

8. Histidinol-phosphate transaminase (HSTPT), EC 2.6.1.9
   L-Glutamate + 3-(Imidazol-4-yl)-2-oxopropyl phosphate => 2-Oxoglutarate + L-Histidinol phosphate  (cytosol)
   Genes: WP_056421520.1
   Rhea 23744, 23745; KEGG R03243; MetaNetX MNXR95852

9. Histidinol-phosphatase (HISTP), EC 3.1.3.15
   H2O + L-Histidinol phosphate => L-Histidinol + Phosphate  (cytosol)
   Genes: WP_056424379.1
   Rhea 14465, 14466; KEGG R03013; MetaNetX MNXR100642

10. Histidinol dehydrogenase, cytosol (HDH), EC 1.1.1.23
   H2O + L-Histidinol + 2 NAD+ => 3 H+ + L-Histidine + 2 NADH  (cytosol)
   Genes: WP_056422854.1
   Rhea 20641, 20642; KEGG R01158; MetaNetX MNXR100587

11. Histidase r (HISDr), EC 4.3.1.3
   L-Histidine => Ammonium + Urocanate  (cytosol)
   Genes: WP_056425149.1
   Rhea 21232, 21233; KEGG R01168; MetaNetX MNXR100639

12. Urocanase (URCN), EC 4.2.1.49
   H2O + Urocanate => 4-Imidazolone-5-propanoate  (cytosol)
   Genes: WP_056425143.1
   Rhea 13101, 13102; KEGG R02914; MetaNetX MNXR105150

13. Imidazolonepropionase (IZPN), EC 3.5.2.7
   4-Imidazolone-5-propanoate + H2O => N-Formimidoyl-L-glutamate  (cytosol)
   Genes: WP_056425152.1
   Rhea 23660, 23661; KEGG R02288; MetaNetX MNXR100896

14. N formimino L glutamate inimohydrolase (FORGLUIH2)
   N-Formimidoyl-L-glutamate + H2O + H+ => N-Formyl-L-glutamate + Ammonium  (cytosol)
   Genes: WP_056425154.1

15. N Formyl L glutamate amidohydrolase (NFORGLUAH2)
   N-Formyl-L-glutamate + H2O => Formate + L-Glutamate + H+  (cytosol)
   Genes: WP_056425146.1

16. Histidinol dehydrogenase (HISTD), EC 1.1.1.23
   H2O + L-Histidinol + 2 NAD+ => 3 H+ + L-Histidine + 2 NADH  (cytosol)
   Genes: WP_056422854.1
   Rhea 20641, 20642; KEGG R01158; MetaNetX MNXR100587

Genes: WP_056422856.1, WP_056425154.1, WP_056422854.1, WP_056425149.1, WP_056424379.1, WP_056421520.1, WP_056422230.1, WP_056422236.1, WP_056422242.1, WP_056425152.1, WP_056425146.1, WP_056422225.1, WP_056425913.1, WP_056422232.1, WP_056421504.1, WP_056425143.1